Fatty acid activation (cytosolic) in Homo sapiens
Subsystem of blankName (saracardoso/Metabolic_Models), a genome-scale metabolic model of Homo sapiens. It holds 67 reactions and 17 genes.

1. MAR00156, EC 6.2.1.2
   AMP + butyryl-CoA + PPi <=> ATP + butyrate + CoA  (cytosol)
   Genes: ACSM3 or ACSM2B or ACSM1 or ACSM5 or ACSM2A or ACSM4
   KEGG R01176; MetaNetX MNXR106508

2. MAR00165, EC 6.2.1.2
   AMP + pentanoyl-CoA + PPi <=> ATP + CoA + valeric acid  (cytosol)
   Genes: ACSM3 or ACSM2B or ACSM1 or ACSM5 or ACSM2A or ACSM4

3. MAR00168, EC 6.2.1.2
   AMP + hexanoyl-CoA + PPi <=> ATP + CoA + hexanoic acid  (cytosol)
   Genes: ACSM3 or ACSM2B or ACSM1 or ACSM5 or ACSM2A or ACSM4

4. MAR00171, EC 6.2.1.2
   AMP + heptanoyl-CoA + PPi => ATP + CoA + heptylic acid  (cytosol)
   Genes: ACSM3 or ACSM2B or ACSM1 or ACSM5 or ACSM2A or ACSM4 Closed in the default model.

5. MAR00174, EC 6.2.1.2
   AMP + octanoyl-CoA + PPi <=> ATP + CoA + octanoic acid  (cytosol)
   Genes: ACSM3 or ACSM2B or ACSM1 or ACSM5 or ACSM2A or ACSM4

6. MAR00177, EC 6.2.1.2
   AMP + nonanoyl-CoA + PPi => ATP + CoA + nonanoic acid  (cytosol)
   Genes: ACSM3 or ACSM2B or ACSM1 or ACSM5 or ACSM2A or ACSM4 Closed in the default model.

7. MAR00180, EC 6.2.1.2
   AMP + decanoyl-CoA + PPi <=> ATP + CoA + decanoic acid  (cytosol)
   Genes: ACSM3 or ACSM2B or ACSM1 or ACSM5 or ACSM2A or ACSM4

8. MAR00184, EC 6.2.1.2
   AMP + PPi + undecanoyl-CoA => ATP + CoA + undecylic acid  (cytosol)
   Genes: ACSM3 or ACSM2B or ACSM1 or ACSM5 or ACSM2A or ACSM4 Closed in the default model.

9. MAR00188, EC 6.2.1.3
   AMP + lauroyl-CoA + PPi <=> ATP + CoA + lauric acid  (cytosol)
   Genes: ACSL4 or ACSBG1 or ACSL3 or ACSBG2 or SLC27A2 or ACSL1 or ACSL6 or ACSL5 or MEIKIN

10. MAR00192, EC 6.2.1.3
   AMP + PPi + tridecanoyl-CoA <=> ATP + CoA + tridecylic acid  (cytosol)
   Genes: ACSL4 or ACSBG1 or ACSL3 or ACSBG2 or SLC27A2 or ACSL1 or ACSL6 or ACSL5 or MEIKIN

11. MAR00196, EC 6.2.1.3
   AMP + myristoyl-CoA + PPi => ATP + CoA + myristic acid  (cytosol)
   Genes: ACSL4 or ACSBG1 or ACSL3 or ACSBG2 or SLC27A2 or ACSL1 or ACSL6 or ACSL5 or MEIKIN
   MetaNetX MNXR99145 Closed in the default model.

12. MAR00200, EC 6.2.1.3
   (9E)-tetradecenoic acid + ATP + CoA => (9E)-tetradecenoyl-CoA + AMP + PPi  (cytosol)
   Genes: ACSL4 or ACSBG1 or ACSL3 or ACSBG2 or SLC27A2 or ACSL1 or ACSL6 or ACSL5 or MEIKIN Closed in the default model.

13. MAR00204, EC 6.2.1.3
   (7Z)-tetradecenoic acid + ATP + CoA => (7Z)-tetradecenoyl-CoA + AMP + PPi  (cytosol)
   Genes: ACSL4 or ACSBG1 or ACSL3 or ACSBG2 or SLC27A2 or ACSL1 or ACSL6 or ACSL5 or MEIKIN Closed in the default model.

14. MAR00209, EC 6.2.1.3
   5-tetradecenoyl-CoA + AMP + PPi => ATP + CoA + physeteric acid  (cytosol)
   Genes: ACSL4 or ACSBG1 or ACSL3 or ACSBG2 or SLC27A2 or ACSL1 or ACSL6 or ACSL5 or MEIKIN Closed in the default model.

15. MAR00213, EC 6.2.1.3
   AMP + pentadecanoyl-CoA + PPi <=> ATP + CoA + pentadecylic acid  (cytosol)
   Genes: ACSL4 or ACSBG1 or ACSL3 or ACSBG2 or SLC27A2 or ACSL1 or ACSL6 or ACSL5 or MEIKIN
   MetaNetX MNXR99150

16. MAR00217, EC 6.2.1.3
   AMP + palmitoyl-CoA + PPi <=> ATP + CoA + palmitate  (cytosol)
   Genes: ACSL4 or ACSBG1 or ACSL3 or ACSBG2 or SLC27A2 or ACSL1 or ACSL6 or ACSL5 or MEIKIN
   Evidence: PMID 8584017, 10548543, 17379924, 17681178, 10548543
   KEGG R01280; MetaNetX MNXR99153

17. MAR00226, EC 6.2.1.3
   AMP + palmitoleoyl-CoA + PPi => ATP + CoA + palmitolate  (cytosol)
   Genes: ACSL4 or ACSBG1 or ACSL3 or ACSBG2 or SLC27A2 or ACSL1 or ACSL6 or ACSL5 or MEIKIN
   Evidence: PMID 8584017, 9784915, 10479480 Closed in the default model.

18. MAR00233, EC 6.2.1.3
   7-hexadecenoyl-CoA + AMP + PPi <=> 7-palmitoleic acid + ATP + CoA  (cytosol)
   Genes: ACSL4 or ACSBG1 or ACSL3 or ACSBG2 or SLC27A2 or ACSL1 or ACSL6 or ACSL5 or MEIKIN

19. MAR00237, EC 6.2.1.3
   AMP + heptadecanoyl-CoA + PPi <=> ATP + CoA + margaric acid  (cytosol)
   Genes: ACSL4 or ACSBG1 or ACSL3 or ACSBG2 or SLC27A2 or ACSL1 or ACSL6 or ACSL5 or MEIKIN

20. MAR00241, EC 6.2.1.3
   (10Z)-heptadecenoic acid + ATP + CoA <=> (10Z)-heptadecenoyl-CoA + AMP + PPi  (cytosol)
   Genes: ACSL4 or ACSBG1 or ACSL3 or ACSBG2 or SLC27A2 or ACSL1 or ACSL6 or ACSL5 or MEIKIN

21. MAR00245, EC 6.2.1.3
   9-heptadecenoyl-CoA + AMP + PPi <=> 9-heptadecylenic acid + ATP + CoA  (cytosol)
   Genes: ACSL4 or ACSBG1 or ACSL3 or ACSBG2 or SLC27A2 or ACSL1 or ACSL6 or ACSL5 or MEIKIN

22. MAR00249, EC 6.2.1.3
   AMP + PPi + stearoyl-CoA => ATP + CoA + stearate  (cytosol)
   Genes: ACSL4 or ACSBG1 or ACOT2 or ACSL3 or ACSBG2 or SLC27A2 or ACSL1 or ACSL6 or ACOT4 or ACSL5 or MEIKIN
   Evidence: PMID 8584017 Closed in the default model.

23. MAR00255, EC 6.2.1.3
   (13Z)-octadecenoic acid + ATP + CoA => (13Z)-octadecenoyl-CoA + AMP + PPi  (cytosol)
   Genes: ACSL4 or ACSBG1 or ACSL3 or ACSBG2 or SLC27A2 or ACSL1 or ACSL6 or ACSL5 or MEIKIN Closed in the default model.

24. MAR00271, EC 6.2.1.3
   (13Z)-octadecenoyl-CoA + AMP + PPi => (7Z)-octadecenoic acid + ATP + CoA  (cytosol)
   Genes: ACSL4 or ACSBG1 or ACSL3 or ACSBG2 or SLC27A2 or ACSL1 or ACSL6 or ACSL5 or MEIKIN Closed in the default model.

25. MAR00259, EC 6.2.1.3
   AMP + cis-vaccenoyl-CoA + PPi <=> ATP + cis-vaccenic acid + CoA  (cytosol)
   Genes: ACSL4 or ACSBG1 or ACSL3 or ACSBG2 or SLC27A2 or ACSL1 or ACSL6 or ACSL5 or MEIKIN

26. MAR00263, EC 6.2.1.3
   ATP + CoA + oleate => AMP + oleoyl-CoA + PPi  (cytosol)
   Genes: ACSL4 or ACSBG1 or ACSL3 or ACSBG2 or SLC27A2 or ACSL1 or ACSL6 or ACSL5 or MEIKIN
   Evidence: PMID 8584017
   MetaNetX MNXR99168 Closed in the default model.

27. MAR00267, EC 6.2.1.3
   (9E)-octadecenoyl-CoA + AMP + PPi <=> ATP + CoA + elaidate  (cytosol)
   Genes: ACSL4 or ACSBG1 or ACSL3 or ACSBG2 or SLC27A2 or ACSL1 or ACSL6 or ACSL5 or MEIKIN

28. MAR00275, EC 6.2.1.3
   (6Z,9Z)-octadecadienoic acid + ATP + CoA => (6Z,9Z)-octadecadienoyl-CoA + AMP + PPi  (cytosol)
   Genes: ACSL4 or ACSBG1 or ACSL3 or ACSBG2 or SLC27A2 or ACSL1 or ACSL6 or ACSL5 or MEIKIN Closed in the default model.

29. MAR00279, EC 6.2.1.3
   AMP + nonadecanoyl-CoA + PPi <=> ATP + CoA + nonadecylic acid  (cytosol)
   Genes: ACSL4 or ACSBG1 or ACSL3 or ACSBG2 or SLC27A2 or ACSL1 or ACSL6 or ACSL5 or MEIKIN

30. MAR00283, EC 6.2.1.3
   AMP + eicosanoyl-CoA + PPi <=> ATP + CoA + eicosanoate  (cytosol)
   Genes: ACSL4 or ACSBG1 or ACSL3 or ACSBG2 or SLC27A2 or ACSL1 or ACSL6 or ACSL5 or MEIKIN
   Rhea 46211, 46208; MetaNetX MNXR99181

31. MAR00289, EC 6.2.1.3
   (13Z)-eicosenoic acid + ATP + CoA <=> (13Z)-eicosenoyl-CoA + AMP + PPi  (cytosol)
   Genes: ACSL4 or ACSBG1 or ACSL3 or ACSBG2 or SLC27A2 or ACSL1 or ACSL6 or ACSL5 or MEIKIN

32. MAR00293, EC 6.2.1.3
   (11Z)-eicosenoyl-CoA + AMP + PPi => ATP + cis-gondoic acid + CoA  (cytosol)
   Genes: ACSL4 or ACSBG1 or ACSL3 or ACSBG2 or SLC27A2 or ACSL1 or ACSL6 or ACSL5 or MEIKIN Closed in the default model.

33. MAR00297, EC 6.2.1.3
   9-eicosenoic acid + ATP + CoA <=> 9-eicosenoyl-CoA + AMP + PPi  (cytosol)
   Genes: ACSL4 or ACSBG1 or ACSL3 or ACSBG2 or SLC27A2 or ACSL1 or ACSL6 or ACSL5 or MEIKIN

34. MAR00301, EC 6.2.1.3
   (8Z,11Z)-eicosadienoyl-CoA + AMP + PPi <=> 8,11-eicosadienoic acid + ATP + CoA  (cytosol)
   Genes: ACSL4 or ACSBG1 or ACSL3 or ACSBG2 or SLC27A2 or ACSL1 or ACSL6 or ACSL5 or MEIKIN

35. MAR00305, EC 6.2.1.3
   (5Z,8Z,11Z)-eicosatrienoyl-CoA + AMP + PPi <=> ATP + CoA + mead acid  (cytosol)
   Genes: ACSL4 or ACSBG1 or ACSL3 or ACSBG2 or SLC27A2 or ACSL1 or ACSL6 or ACSL5 or MEIKIN

36. MAR00309, EC 6.2.1.3
   AMP + heneicosanoyl-CoA + PPi <=> ATP + CoA + henicosanoic acid  (cytosol)
   Genes: ACSL4 or ACSBG1 or ACSL3 or ACSBG2 or SLC27A2 or ACSL1 or ACSL6 or ACSL5 or MEIKIN

37. MAR00313, EC 6.2.1.3
   AMP + docosanoyl-CoA + PPi <=> ATP + behenic acid + CoA  (cytosol)
   Genes: ACSL4 or ACSBG1 or ACSL3 or ACSBG2 or SLC27A2 or ACSL1 or ACSL6 or ACSL5 or MEIKIN

38. MAR00319, EC 6.2.1.3
   (13Z)-docosenoyl-CoA + AMP + PPi <=> ATP + cis-erucic acid + CoA  (cytosol)
   Genes: ACSL4 or ACSBG1 or ACSL3 or ACSBG2 or SLC27A2 or ACSL1 or ACSL6 or ACSL5 or MEIKIN

39. MAR00323, EC 6.2.1.3
   (11Z)-docosenoyl-CoA + AMP + PPi <=> ATP + cis-cetoleic acid + CoA  (cytosol)
   Genes: ACSL4 or ACSBG1 or ACSL3 or ACSBG2 or SLC27A2 or ACSL1 or ACSL6 or ACSL5 or MEIKIN

40. MAR00327, EC 6.2.1.3
   AMP + PPi + tricosanoyl-CoA <=> ATP + CoA + tricosanoic acid  (cytosol)
   Genes: ACSL4 or ACSBG1 or ACSL3 or ACSBG2 or SLC27A2 or ACSL1 or ACSL6 or ACSL5 or MEIKIN

41. MAR00331, EC 6.2.1.3
   AMP + PPi + tetracosanoyl-CoA <=> ATP + CoA + lignocerate  (cytosol)
   Genes: ACSL4 or ACSBG1 or ACSL3 or ACSBG2 or SLC27A2 or ACSL1 or ACSL6 or ACSL5 or MEIKIN

42. MAR00337, EC 6.2.1.3
   (15Z)-tetracosenoyl-CoA + AMP + PPi <=> ATP + CoA + nervonic acid  (cytosol)
   Genes: ACSL4 or ACSBG1 or ACSL3 or ACSBG2 or SLC27A2 or ACSL1 or ACSL6 or ACSL5 or MEIKIN

43. MAR00341, EC 6.2.1.3
   AMP + hexacosanoyl-CoA + PPi <=> ATP + cerotic acid + CoA  (cytosol)
   Genes: ACSL4 or ACSBG1 or ACSL3 or ACSBG2 or SLC27A2 or ACSL1 or ACSL6 or ACSL5 or MEIKIN

44. MAR00345, EC 6.2.1.3
   AMP + hexacosenoyl-CoA + PPi <=> ATP + CoA + ximenic acid  (cytosol)
   Genes: ACSL4 or ACSBG1 or ACSL3 or ACSBG2 or SLC27A2 or ACSL1 or ACSL6 or ACSL5 or MEIKIN

45. MAR00349, EC 6.2.1.3
   AMP + linolenoyl-CoA + PPi <=> ATP + CoA + linolenate  (cytosol)
   Genes: ACSL4 or ACSBG1 or ACSL3 or ACSBG2 or SLC27A2 or ACSL1 or ACSL6 or ACSL5 or MEIKIN

46. MAR00353, EC 6.2.1.3
   (6Z,9Z,12Z,15Z)-octadecatetraenoyl-CoA + AMP + PPi <=> ATP + CoA + stearidonic acid  (cytosol)
   Genes: ACSL4 or ACSBG1 or ACSL3 or ACSBG2 or SLC27A2 or ACSL1 or ACSL6 or ACSL5 or MEIKIN

47. MAR00357, EC 6.2.1.3
   (8Z,11Z,14Z,17Z)-eicosatetraenoyl-CoA + AMP + PPi <=> ATP + CoA + omega-3-arachidonic acid  (cytosol)
   Genes: ACSL4 or ACSBG1 or ACSL3 or ACSBG2 or SLC27A2 or ACSL1 or ACSL6 or ACSL5 or MEIKIN

48. MAR00361, EC 6.2.1.3
   (5Z,8Z,11Z,14Z,17Z)-eicosapentaenoyl-CoA + AMP + PPi <=> ATP + CoA + EPA  (cytosol)
   Genes: ACSL4 or ACSBG1 or ACSL3 or ACSBG2 or SLC27A2 or ACSL1 or ACSL6 or ACSL5 or MEIKIN
   Evidence: PMID 10479480, 9784915, 10479480, 9784915

49. MAR00365, EC 6.2.1.3
   (7Z,10Z,13Z,16Z,19Z)-docosapentaenoyl-CoA + AMP + PPi <=> ATP + CoA + DPA  (cytosol)
   Genes: ACSL4 or ACSBG1 or ACSL3 or ACSBG2 or SLC27A2 or ACSL1 or ACSL6 or ACSL5 or MEIKIN

50. MAR00369, EC 6.2.1.3
   (9Z,12Z,15Z,18Z,21Z)-TPA + ATP + CoA <=> (9Z,12Z,15Z,18Z,21Z)-tetracosapentaenoyl-CoA + AMP + PPi  (cytosol)
   Genes: ACSL4 or ACSBG1 or ACSL3 or ACSBG2 or SLC27A2 or ACSL1 or ACSL6 or ACSL5 or MEIKIN

51. MAR00373, EC 6.2.1.3
   (6Z,9Z,12Z,15Z,18Z,21Z)-THA + ATP + CoA <=> (6Z,9Z,12Z,15Z,18Z,21Z)-tetracosahexaenoyl-CoA + AMP + PPi  (cytosol)
   Genes: ACSL4 or ACSBG1 or ACSL3 or ACSBG2 or SLC27A2 or ACSL1 or ACSL6 or ACSL5 or MEIKIN
   Evidence: PMID 9784915, 9784915

52. MAR00377, EC 6.2.1.3
   (4Z,7Z,10Z,13Z,16Z,19Z)-docosahexaenoyl-CoA + AMP + PPi <=> ATP + CoA + DHA  (cytosol)
   Genes: ACSL4 or ACSBG1 or ACSL3 or ACSBG2 or SLC27A2 or ACSL1 or ACSL6 or ACSL5 or MEIKIN

53. MAR00381, EC 6.2.1.3
   (11Z,14Z,17Z)-eicosatrienoic acid + ATP + CoA <=> (11Z,14Z,17Z)-eicosatrienoyl-CoA + AMP + PPi  (cytosol)
   Genes: ACSL4 or ACSBG1 or ACSL3 or ACSBG2 or SLC27A2 or ACSL1 or ACSL6 or ACSL5 or MEIKIN

54. MAR00385, EC 6.2.1.3
   13,16,19-docosatrienoic acid + ATP + CoA <=> 13,16,19-docosatrienoyl-CoA + AMP + PPi  (cytosol)
   Genes: ACSL4 or ACSBG1 or ACSL3 or ACSBG2 or SLC27A2 or ACSL1 or ACSL6 or ACSL5 or MEIKIN

55. MAR00389, EC 6.2.1.3
   10,13,16,19-docosatetraenoic acid + ATP + CoA <=> 10,13,16,19-docosatetraenoyl-CoA + AMP + PPi  (cytosol)
   Genes: ACSL4 or ACSBG1 or ACSL3 or ACSBG2 or SLC27A2 or ACSL1 or ACSL6 or ACSL5 or MEIKIN

56. MAR00393, EC 6.2.1.3
   12,15,18,21-tetracosatetraenoic acid + ATP + CoA <=> 12,15,18,21-tetracosatetraenoyl-CoA + AMP + PPi  (cytosol)
   Genes: ACSL4 or ACSBG1 or ACSL3 or ACSBG2 or SLC27A2 or ACSL1 or ACSL6 or ACSL5 or MEIKIN

57. MAR00397, EC 6.2.1.3
   AMP + linoleoyl-CoA + PPi <=> ATP + CoA + linoleate  (cytosol)
   Genes: ACSL4 or ACSBG1 or ACSL3 or ACSBG2 or SLC27A2 or ACSL1 or ACSL6 or ACSL5 or MEIKIN
   Evidence: PMID 8584017
   MetaNetX MNXR99175

58. MAR00401, EC 6.2.1.3
   AMP + gamma-linolenoyl-CoA + PPi <=> ATP + CoA + gamma-linolenate  (cytosol)
   Genes: ACSL4 or ACSBG1 or ACSL3 or ACSBG2 or SLC27A2 or ACSL1 or ACSL6 or ACSL5 or MEIKIN
   Evidence: PMID 8584017

59. MAR00405, EC 6.2.1.3
   AMP + dihomo-gamma-linolenoyl-CoA + PPi <=> ATP + CoA + dihomo-gamma-linolenate  (cytosol)
   Genes: ACSL4 or ACSBG1 or ACSL3 or ACSBG2 or SLC27A2 or ACSL1 or ACSL6 or ACSL5 or MEIKIN

60. MAR00409, EC 6.2.1.3
   AMP + arachidonyl-CoA + PPi => arachidonate + ATP + CoA  (cytosol)
   Genes: ACSL4 or ACSBG1 or ACSL3 or ACSBG2 or SLC27A2 or ACSL1 or ACSL6 or ACSL5 or MEIKIN
   Evidence: PMID 8584017, 12525535, 11889465
   KEGG R01598; MetaNetX MNXR99183 Closed in the default model.

61. MAR00413, EC 6.2.1.3
   (7Z,10Z,13Z,16Z)-docosatetraenoyl-CoA + AMP + PPi <=> adrenic acid + ATP + CoA  (cytosol)
   Genes: ACSL4 or ACSBG1 or ACSL3 or ACSBG2 or SLC27A2 or ACSL1 or ACSL6 or ACSL5 or MEIKIN

62. MAR00417, EC 6.2.1.3
   (9Z,12Z,15Z,18Z)-TTA + ATP + CoA <=> (9Z,12Z,15Z,18Z)-tetracosatetraenoyl-CoA + AMP + PPi  (cytosol)
   Genes: ACSL4 or ACSBG1 or ACSL3 or ACSBG2 or SLC27A2 or ACSL1 or ACSL6 or ACSL5 or MEIKIN

63. MAR00421, EC 6.2.1.3
   (6Z,9Z,12Z,15Z,18Z)-TPA + ATP + CoA <=> (6Z,9Z,12Z,15Z,18Z)-tetracosapentaenoyl-CoA + AMP + PPi  (cytosol)
   Genes: ACSL4 or ACSBG1 or ACSL3 or ACSBG2 or SLC27A2 or ACSL1 or ACSL6 or ACSL5 or MEIKIN
   Evidence: PMID 10479480, 9784915, 10479480, 9784915

64. MAR00425, EC 6.2.1.3
   (4Z,7Z,10Z,13Z,16Z)-DPA + ATP + CoA <=> (4Z,7Z,10Z,13Z,16Z)-docosapentaenoyl-CoA + AMP + PPi  (cytosol)
   Genes: ACSL4 or ACSBG1 or ACSL3 or ACSBG2 or SLC27A2 or ACSL1 or ACSL6 or ACSL5 or MEIKIN

65. MAR00429, EC 6.2.1.3
   (11Z,14Z)-eicosadienoic acid + ATP + CoA <=> (11Z,14Z)-eicosadienoyl-CoA + AMP + PPi  (cytosol)
   Genes: ACSL4 or ACSBG1 or ACSL3 or ACSBG2 or SLC27A2 or ACSL1 or ACSL6 or ACSL5 or MEIKIN

66. MAR00433, EC 6.2.1.3
   (13Z,16Z)-docosadienoic acid + ATP + CoA <=> (13Z,16Z)-docosadienoyl-CoA + AMP + PPi  (cytosol)
   Genes: ACSL4 or ACSBG1 or ACSL3 or ACSBG2 or SLC27A2 or ACSL1 or ACSL6 or ACSL5 or MEIKIN

67. MAR00437, EC 6.2.1.3
   10,13,16-docosatrienoyl-CoA + AMP + PPi <=> 10,13,16-docosatriynoic acid + ATP + CoA  (cytosol)
   Genes: ACSL4 or ACSBG1 or ACSL3 or ACSBG2 or SLC27A2 or ACSL1 or ACSL6 or ACSL5 or MEIKIN

Genes: ACSM3, ACSM2B, ACSM1, ACSM5, ACSM2A, ACSM4, ACSL4, ACSBG1, ACSL3, ACSBG2, SLC27A2, ACSL1, ACSL6, ACSL5, MEIKIN, ACOT2, ACOT4